Pathway: Metabolic pathways - Luteibacter aegosomatissinici (part 6 of 6)
KEGG pathway laeo01100
Organism: Luteibacter aegosomatissinici (Prokaryotes > Bacteria > other Gammaproteobacteria > Luteibacter)
Genes are placed on KEGG's reference pathway by orthology. The organism may not use every step.
Only part of this genome's gene assignments is listed here.

## Further reactions
* 3-Methoxytyramine <=> 3-Methoxy-4-hydroxyphenylacetaldehyde. 3-Methoxytyramine + H2O + Oxygen <=> 3-Methoxy-4-hydroxyphenylacetaldehyde + Hydrogen peroxide + Ammonia (R04890, EC 1.4.3.4). Catalysed by monoamine oxidase: L2Y97_00425, L2Y97_17525.
* Propanoate <=> Propanoyl-CoA. ATP + Propanoate + CoA <=> AMP + Diphosphate + Propanoyl-CoA (R00925, EC 6.2.1.1, 6.2.1.17). Catalysed by acetyl-CoA synthetase: acs; propionyl-CoA synthetase: prpE (L2Y97_05340).
* D-Tagatose 6-phosphate <=> D-Tagatose 1,6-bisphosphate. D-Tagatose 6-phosphate + ATP <=> D-Tagatose 1,6-bisphosphate + ADP (R03236, EC 2.7.1.144). Catalysed by tagatose 6-phosphate kinase: L2Y97_07955.
* L-Noradrenaline <=> 3,4-Dihydroxymandelaldehyde. L-Noradrenaline + H2O + Oxygen <=> 3,4-Dihydroxymandelaldehyde + Ammonia + Hydrogen peroxide (R02532, EC 1.4.3.4). Catalysed by monoamine oxidase: L2Y97_00425, L2Y97_17525.
* 3,4-Dihydroxymandelaldehyde <=> L-Adrenaline. L-Adrenaline + H2O + Oxygen <=> 3,4-Dihydroxymandelaldehyde + Methylamine + Hydrogen peroxide (R02919, EC 1.4.3.4). Catalysed by monoamine oxidase: L2Y97_00425, L2Y97_17525.
* L-Metanephrine <=> 3-Methoxy-4-hydroxyphenylglycolaldehyde. L-Metanephrine + H2O + Oxygen <=> 3-Methoxy-4-hydroxyphenylglycolaldehyde + Hydrogen peroxide + Methylamine (R04894, EC 1.4.3.4). Catalysed by monoamine oxidase: L2Y97_00425, L2Y97_17525.
* L-Normetanephrine <=> 3-Methoxy-4-hydroxyphenylglycolaldehyde. L-Normetanephrine + H2O + Oxygen <=> 3-Methoxy-4-hydroxyphenylglycolaldehyde + Ammonia + Hydrogen peroxide (R04893, EC 1.4.3.4). Catalysed by monoamine oxidase: L2Y97_00425, L2Y97_17525.
* L-Glutamate 5-semialdehyde <=> L-Glutamate. L-Glutamate 5-semialdehyde + NAD+ + H2O <=> L-Glutamate + NADH + H+ (R00245, EC 1.2.1.88). Catalysed by RHH-type transcriptional regulator, proline utilization regulon repressor / proline dehydrogenase / delta 1-pyrroline-5-carboxylate dehydrogenase: putA.
* 3'-Phosphoadenylyl sulfate <=> Adenylyl sulfate. 3'-Phosphoadenylyl sulfate + H2O <=> Adenylyl sulfate + Orthophosphate (R00508, EC 3.1.3.7). Catalysed by 3'(2'), 5'-bisphosphate nucleotidase: cysQ (L2Y97_17665).
* sn-Glycerol 3-phosphate <=> Glycerone phosphate. sn-Glycerol 3-phosphate + NAD+ <=> Glycerone phosphate + NADH + H+ (R00842, EC 1.1.1.94). Catalysed by glycerol-3-phosphate dehydrogenase (NAD(P)+): L2Y97_01845.
* sn-Glycerol 3-phosphate <=> Glycerone phosphate. sn-Glycerol 3-phosphate + NADP+ <=> Glycerone phosphate + NADPH + H+ (R00844, EC 1.1.1.94). Catalysed by glycerol-3-phosphate dehydrogenase (NAD(P)+): L2Y97_01845.
* sn-Glycerol 3-phosphate <=> Glycerol. ATP + Glycerol <=> ADP + sn-Glycerol 3-phosphate (R00847, EC 2.7.1.30). Catalysed by glycerol kinase: glpK (L2Y97_19270).
* sn-Glycerol 3-phosphate <=> Glycerone phosphate. sn-Glycerol 3-phosphate + FAD <=> Glycerone phosphate + FADH2 (R00848, EC 1.1.5.3). Catalysed by glycerol-3-phosphate dehydrogenase: glpD (L2Y97_19280).
* 1-Organyl-2-lyso-sn-glycero-3-phosphocholine <=> 1-Radyl-2-acyl-sn-glycero-3-phosphocholine. 1-Radyl-2-acyl-sn-glycero-3-phosphocholine + H2O <=> 1-Organyl-2-lyso-sn-glycero-3-phosphocholine + Carboxylate (R07387, EC 3.1.1.4). Catalysed by phospholipase A1/A2: L2Y97_15355.
* 1,2-Diacyl-sn-glycerol <=> Phosphatidate. ATP + 1,2-Diacyl-sn-glycerol <=> ADP + Phosphatidate (R02240, EC 2.7.1.107). Catalysed by diacylglycerol kinase (ATP): L2Y97_16375.
* 1,2-Diacyl-sn-glycerol <=> 3-D-Glucosyl-1,2-diacylglycerol. UDP-glucose + 1,2-Diacyl-sn-glycerol <=> UDP + 3-D-Glucosyl-1,2-diacylglycerol (R02689, EC 2.4.1.315). Catalysed by processive 1,2-diacylglycerol beta-glucosyltransferase: L2Y97_15100.
* 3-D-Glucosyl-1,2-diacylglycerol <=> Diglucosyldiacylglycerol. 3-D-Glucosyl-1,2-diacylglycerol + UDP-glucose <=> Diglucosyldiacylglycerol + UDP (R04377, EC 2.4.1.315). Catalysed by processive 1,2-diacylglycerol beta-glucosyltransferase: L2Y97_15100.
* N-Acetyl-D-glucosamine 6-phosphate <=> D-Glucosamine 6-phosphate. N-Acetyl-D-glucosamine 6-phosphate + H2O <=> D-Glucosamine 6-phosphate + Acetate (R02059, EC 3.5.1.25). Catalysed by N-acetylglucosamine-6-phosphate deacetylase: nagA (L2Y97_21745).
* Phytic acid <=> Inositol 1,2,3,5,6-pentakisphosphate. Phytic acid + H2O <=> Inositol 1,2,3,5,6-pentakisphosphate + Orthophosphate (R03372, EC 3.1.3.26). Catalysed by 4-phytase / acid phosphatase: L2Y97_12045.
* Globotriaosylceramide <=> Globoside. H2O + Globoside <=> N-Acetyl-D-galactosamine + Globotriaosylceramide (R05963, EC 3.2.1.52). Catalysed by hexosaminidase: L2Y97_21680.
* GM3 <=> GM2. GM2 + H2O <=> GM3 + N-Acetyl-D-galactosamine (R06004, EC 3.2.1.52). Catalysed by hexosaminidase: L2Y97_21680.
* CDP-diacylglycerol <=> Phosphatidylglycerophosphate. CDP-diacylglycerol + sn-Glycerol 3-phosphate <=> CMP + Phosphatidylglycerophosphate (R01801, EC 2.7.8.5). Catalysed by CDP-diacylglycerol---glycerol-3-phosphate 3-phosphatidyltransferase: pgsA (L2Y97_07135).
* Phosphatidylglycerophosphate <=> Phosphatidylglycerol. Phosphatidylglycerophosphate + H2O <=> Phosphatidylglycerol + Orthophosphate (R02029, EC 3.1.3.27). Catalysed by phosphatidylglycerophosphatase A: L2Y97_17710.
* Cardiolipin <=> Phosphatidylglycerol. 2 Phosphatidylglycerol <=> Cardiolipin + Glycerol (R07390, EC 2.7.8.-). Catalysed by cardiolipin synthase A/B: L2Y97_09880.
* D-Glucose 6-phosphate <=> D-Glucose. ATP + D-Glucose <=> ADP + D-Glucose 6-phosphate (R00299, EC 2.7.1.2). Catalysed by glucokinase: glk.
* D-Glucose 6-phosphate <=> D-Fructose 6-phosphate (R00771, EC 5.3.1.9). Catalysed by glucose-6-phosphate isomerase: pgi.
* Lactosylceramide sulfate <=> Gangliotriaosylceramide-II3 sulfate. Gangliotriaosylceramide-II3 sulfate + H2O <=> Lactosylceramide sulfate + N-Acetyl-D-galactosamine (R12963, EC 3.2.1.52). Catalysed by hexosaminidase: L2Y97_21680.
* Glutathione <=> Cys-Gly. Glutathione + H2O <=> Cys-Gly + L-Glutamate (R00494, EC 3.4.19.13). Catalysed by gamma-glutamyltranspeptidase / glutathione hydrolase: ggt (L2Y97_16945).
* Cys-Gly <=> Glycine + L-Cysteine. Cys-Gly + H2O <=> L-Cysteine + Glycine (R00899, EC 3.4.11.2). Catalysed by aminopeptidase N: pepN (L2Y97_20925).
* Glutathione <=> (5-L-Glutamyl)-L-amino acid. Glutathione + L-Amino acid <=> Cys-Gly + (5-L-Glutamyl)-L-amino acid (R01262, EC 2.3.2.2). Catalysed by gamma-glutamyltranspeptidase / glutathione hydrolase: ggt.
* R-S-Glutathione <=> R-S-Cysteinylglycine. R-S-Glutathione + H2O <=> R-S-Cysteinylglycine + L-Glutamate (R03916, EC 2.3.2.2). Catalysed by gamma-glutamyltranspeptidase / glutathione hydrolase: ggt.
* R-S-Cysteinylglycine <=> S-Substituted L-cysteine. R-S-Cysteinylglycine + H2O <=> S-Substituted L-cysteine + Glycine (R04951, EC 3.4.11.2). Catalysed by aminopeptidase N: pepN.
* Glutathione disulfide <=> Glutathione. 2 Glutathione + NADP+ <=> Glutathione disulfide + NADPH + H+ (R00115, EC 1.8.1.7). Catalysed by glutathione reductase (NADPH): gorA (L2Y97_15680).
* Glutathione disulfide <=> Glutathione. Hydrogen peroxide + 2 Glutathione <=> Glutathione disulfide + 2 H2O (R00274, EC 1.11.1.9). Catalysed by glutathione peroxidase: L2Y97_09850.
* 4-Hydroxy-2-oxoglutarate <=> Glyoxylate. 4-Hydroxy-2-oxoglutarate <=> Pyruvate + Glyoxylate (R00470, EC 4.1.3.42). Catalysed by 2-dehydro-3-deoxyphosphogluconate aldolase / (4S)-4-hydroxy-2-oxoglutarate aldolase: eda.
* L-Asparagine <=> L-Aspartate. L-Asparagine + H2O <=> L-Aspartate + Ammonia (R00485, EC 3.5.1.1). Catalysed by L-asparaginase: L2Y97_05860.
* ITP <=> IDP. ITP + H2O <=> IDP + Orthophosphate (R00719, EC 3.6.1.73). Catalysed by inosine/xanthosine triphosphatase: yjjX (L2Y97_11165).
* ITP <=> IMP. ITP + H2O <=> IMP + Diphosphate (R00720, EC 3.6.1.66). Catalysed by XTP/dITP diphosphohydrolase: rdgB; nucleoside triphosphate diphosphatase: mazG.
* ITP <=> IDP. ATP + IDP <=> ADP + ITP (R00722, EC 2.7.4.6). Catalysed by nucleoside-diphosphate kinase: ndk.
* Ethanol <=> Acetaldehyde. Ethanol + NADP+ <=> Acetaldehyde + NADPH + H+ (R00746, EC 1.1.1.2). Catalysed by alcohol dehydrogenase (NADP+): L2Y97_22290.
* ADP-ribose <=> D-Ribose 5-phosphate. ADP-ribose + H2O <=> AMP + D-Ribose 5-phosphate (R01054, EC 3.6.1.-). Catalysed by ADP compounds hydrolase: nudE (L2Y97_17670).
* D-Xylose <=> D-Xylulose (R01432, EC 5.3.1.5). Catalysed by xylose isomerase: xylA.
* Cob(I)alamin <=> Cobamide coenzyme. ATP + Cob(I)alamin <=> Triphosphate + Cobamide coenzyme (R01492, EC 2.5.1.17). Catalysed by cob(I)alamin adenosyltransferase: cobO.
* Deoxycytidine <=> dCMP. dCMP + H2O <=> Deoxycytidine + Orthophosphate (R01664, EC 3.1.3.5). Catalysed by 5'-nucleotidase: L2Y97_03130; 5'/3'-nucleotidase: surE.
* Pyridoxal <=> Pyridoxamine. Pyridoxamine + H2O + Oxygen <=> Pyridoxal + Ammonia + Hydrogen peroxide (R01710, EC 1.4.3.5). Catalysed by pyridoxamine 5'-phosphate oxidase: pdxH.
* Pyridoxal <=> Pyridoxine. Pyridoxine + Oxygen <=> Pyridoxal + Hydrogen peroxide (R01711, EC 1.4.3.5). Catalysed by pyridoxamine 5'-phosphate oxidase: pdxH.
* (R)-S-Lactoylglutathione <=> (R)-Lactate. (R)-S-Lactoylglutathione + H2O <=> Glutathione + (R)-Lactate (R01736, EC 3.1.2.6). Catalysed by hydroxyacylglutathione hydrolase: gloB (L2Y97_14770).
* 2-Keto-D-gluconic acid <=> D-Gluconic acid. D-Gluconic acid + NADP+ <=> 2-Keto-D-gluconic acid + NADPH + H+ (R01739, EC 1.1.1.215). Catalysed by glyoxylate/hydroxypyruvate/2-ketogluconate reductase: L2Y97_08495.
* 2-Keto-D-gluconic acid <=> D-Gluconic acid. D-Gluconic acid + FAD <=> 2-Keto-D-gluconic acid + FADH2 (R01741, EC 1.1.99.3). Catalysed by gluconate 2-dehydrogenase alpha chain: L2Y97_11035.
* O-Acetyl-L-homoserine <=> L-Homocysteine. O-Acetyl-L-homoserine + Thiosulfate + Thioredoxin + H+ <=> L-Homocysteine + Sulfite + Thioredoxin disulfide + Acetate (R02026). Catalysed by cystathionine gamma-synthase: metB.
* N-Methylhistamine <=> Methylimidazole acetaldehyde. N-Methylhistamine + H2O + Oxygen <=> Methylimidazole acetaldehyde + Ammonia + Hydrogen peroxide (R04674, EC 1.4.3.4). Catalysed by monoamine oxidase: L2Y97_00425, L2Y97_17525.
* Arachidonate <=> Phosphatidylcholine. Phosphatidylcholine + H2O <=> 1-Acyl-sn-glycero-3-phosphocholine + Arachidonate (R01317, EC 3.1.1.4). Catalysed by phospholipase A1/A2: L2Y97_15355.
* Nicotinamide-beta-riboside <=> Nicotinamide D-ribonucleotide. Nicotinamide D-ribonucleotide + H2O <=> Nicotinamide-beta-riboside + Orthophosphate (R02323, EC 3.1.3.5). Catalysed by 5'-nucleotidase: L2Y97_03130; 5'/3'-nucleotidase: surE.
* Nicotinamide D-ribonucleotide <=> NAD+. NAD+ + H2O <=> AMP + Nicotinamide D-ribonucleotide (R00103, EC 3.6.1.22, 3.6.1.9). Catalysed by NAD+ diphosphatase: nudC; nucleoside triphosphate diphosphatase: mazG.
* Nicotinamide D-ribonucleotide <=> NAD+. ATP + Nicotinamide D-ribonucleotide <=> Diphosphate + NAD+ (R00137, EC 2.7.7.18). Catalysed by nicotinate-nucleotide adenylyltransferase: nadD.
* Deoxyuridine <=> dUMP. dUMP + H2O <=> Deoxyuridine + Orthophosphate (R02102, EC 3.1.3.5). Catalysed by 5'-nucleotidase: L2Y97_03130; 5'/3'-nucleotidase: surE.
* (R)-S-Lactoylglutathione <=> Methylglyoxal. (R)-S-Lactoylglutathione <=> Glutathione + Methylglyoxal (R02530, EC 4.4.1.5). Catalysed by lactoylglutathione lyase: gloA (L2Y97_05515).
* beta-D-Fructose 6-phosphate <=> alpha-D-Glucose 6-phosphate. alpha-D-Glucose 6-phosphate <=> beta-D-Fructose 6-phosphate (R02740, EC 5.3.1.9). Catalysed by glucose-6-phosphate isomerase: pgi.
* 3-Oxoacyl-[acyl-carrier protein] <=> (3R)-3-Hydroxyacyl-[acyl-carrier protein]. (3R)-3-Hydroxyacyl-[acyl-carrier protein] + NADP+ <=> 3-Oxoacyl-[acyl-carrier protein] + NADPH + H+ (R02767, EC 1.1.1.100). Catalysed by 3-oxoacyl-[acyl-carrier protein] reductase: L2Y97_01625, L2Y97_07350, L2Y97_09525, L2Y97_11720, fabG, L2Y97_15660.
* (3R)-3-Hydroxyacyl-[acyl-carrier protein] <=> trans-2,3-Dehydroacyl-[acyl-carrier protein]. (3R)-3-Hydroxyacyl-[acyl-carrier protein] <=> trans-2,3-Dehydroacyl-[acyl-carrier protein] + H2O (R10208, EC 4.2.1.59). Catalysed by 3-hydroxyacyl-[acyl-carrier-protein] dehydratase: fabZ.
* UDP-N-acetylmuramoyl-L-alanyl-gamma-D-glutamyl-L-lysine <=> UDPMurNAc(oyl-L-Ala-D-gamma-Glu-L-Lys-D-Ala-D-Ala). ATP + UDP-N-acetylmuramoyl-L-alanyl-gamma-D-glutamyl-L-lysine + D-Alanyl-D-alanine <=> ADP + Orthophosphate + UDPMurNAc(oyl-L-Ala-D-gamma-Glu-L-Lys-D-Ala-D-Ala) (R04573, EC 6.3.2.10). Catalysed by UDP-N-acetylmuramoyl-tripeptide--D-alanyl-D-alanine ligase: L2Y97_18515.
* UDPMurNAc(oyl-L-Ala-D-gamma-Glu-L-Lys-D-Ala-D-Ala) <=> MurAc(oyl-L-Ala-D-gamma-Glu-L-Lys-D-Ala-D-Ala)-diphospho-undecaprenol. UDPMurNAc(oyl-L-Ala-D-gamma-Glu-L-Lys-D-Ala-D-Ala) + di-trans,poly-cis-Undecaprenyl phosphate <=> UMP + MurAc(oyl-L-Ala-D-gamma-Glu-L-Lys-D-Ala-D-Ala)-diphospho-undecaprenol (R05629, EC 2.7.8.13). Catalysed by phospho-N-acetylmuramoyl-pentapeptide-transferase: mraY.
* MurAc(oyl-L-Ala-D-gamma-Glu-L-Lys-D-Ala-D-Ala)-diphospho-undecaprenol <=> Undecaprenyl-diphospho-N-acetylmuramoyl-(N-acetylglucosamine)-L-alanyl-gamma-D-glutamyl-L-lysyl-D-alanyl-D-alanine. MurAc(oyl-L-Ala-D-gamma-Glu-L-Lys-D-Ala-D-Ala)-diphospho-undecaprenol + UDP-N-acetyl-alpha-D-glucosamine <=> Undecaprenyl-diphospho-N-acetylmuramoyl-(N-acetylglucosamine)-L-alanyl-gamma-D-glutamyl-L-lysyl-D-alanyl-D-alanine + UDP (R05662, EC 2.4.1.227). Catalysed by UDP-N-acetylglucosamine--N-acetylmuramyl-(pentapeptide) pyrophosphoryl-undecaprenol N-acetylglucosamine transferase: murG.
* XTP <=> Xanthosine 5'-phosphate. XTP + H2O <=> Xanthosine 5'-phosphate + Diphosphate (R02720, EC 3.6.1.66). Catalysed by XTP/dITP diphosphohydrolase: rdgB.
* 5-Hydroxyindoleacetaldehyde <=> Serotonin. Serotonin + H2O + Oxygen <=> 5-Hydroxyindoleacetaldehyde + Ammonia + Hydrogen peroxide (R02908, EC 1.4.3.4). Catalysed by monoamine oxidase: L2Y97_00425, L2Y97_17525.
* UDP-N-acetylmuramoyl-L-alanine <=> UDP-N-acetylmuramate. ATP + UDP-N-acetylmuramate + L-Alanine <=> ADP + Orthophosphate + UDP-N-acetylmuramoyl-L-alanine (R03193, EC 6.3.2.8). Catalysed by UDP-N-acetylmuramate--alanine ligase: murC (L2Y97_18495).
* O-Acetyl-L-homoserine <=> L-Cystathionine. O-Acetyl-L-homoserine + L-Cysteine <=> L-Cystathionine + Acetate (R03217, EC 2.5.1.48). Catalysed by cystathionine gamma-synthase: metB.
* 2',3'-Cyclic AMP <=> 3'-AMP. 2',3'-Cyclic AMP + H2O <=> 3'-AMP (R03537, EC 3.1.4.16). Catalysed by 2',3'-cyclic-nucleotide 2'-phosphodiesterase / 3'-nucleotidase: L2Y97_20775.
* 3'-AMP <=> Adenosine. 3'-AMP + H2O <=> Adenosine + Orthophosphate (R01562, EC 3.1.3.6). Catalysed by 2',3'-cyclic-nucleotide 2'-phosphodiesterase / 3'-nucleotidase: L2Y97_20775; 5'/3'-nucleotidase: surE.
* 2',3'-Cyclic UMP <=> 3'-UMP. 2',3'-Cyclic UMP + H2O <=> 3'-UMP (R03538, EC 3.1.4.16). Catalysed by 2',3'-cyclic-nucleotide 2'-phosphodiesterase / 3'-nucleotidase: L2Y97_20775.
* 3'-UMP <=> Uridine. 3'-UMP + H2O <=> Uridine + Orthophosphate (R01877, EC 3.1.3.6). Catalysed by 2',3'-cyclic-nucleotide 2'-phosphodiesterase / 3'-nucleotidase: L2Y97_20775; 5'/3'-nucleotidase: surE.
* Carbamate <=> Carbamoyl phosphate. ATP + Carbamate <=> ADP + Carbamoyl phosphate (R01395, EC 6.3.5.5). Catalysed by carbamoyl-phosphate synthase large subunit: carB; carbamoyl-phosphate synthase small subunit: carA.
* Hydrogen selenide <=> Selenophosphoric acid. ATP + Hydrogen selenide + H2O <=> AMP + Selenophosphoric acid + Orthophosphate (R03595, EC 2.7.9.3). Catalysed by selenide, water dikinase: selD (L2Y97_11790).
* Selenophosphoric acid <=> L-Selenocysteinyl-tRNA(Sec). L-Seryl-tRNA(Sec) + Selenophosphoric acid <=> L-Selenocysteinyl-tRNA(Sec) + Orthophosphate (R08219, EC 2.9.1.1). Catalysed by L-seryl-tRNA(Ser) seleniumtransferase: selA (L2Y97_11775).
* Linoleate <=> Phosphatidylcholine. Phosphatidylcholine + H2O <=> 1-Acyl-sn-glycero-3-phosphocholine + Linoleate (R07064, EC 3.1.1.4). Catalysed by phospholipase A1/A2: L2Y97_15355.
* Glutaminyl-tRNA <=> L-Glutamine. ATP + L-Glutamine + tRNA(Gln) <=> AMP + Diphosphate + Glutaminyl-tRNA (R03652, EC 6.1.1.18). Catalysed by glutaminyl-tRNA synthetase: L2Y97_17990.
* Aminoacetone <=> Methylglyoxal. Aminoacetone + H2O + Oxygen <=> Methylglyoxal + Ammonia + Hydrogen peroxide (R02529, EC 1.4.3.4). Catalysed by monoamine oxidase: L2Y97_00425, L2Y97_17525.
* Glutaminyl-tRNA <=> L-Glutamyl-tRNA(Gln). Glutaminyl-tRNA + L-Glutamate + Orthophosphate + ADP <=> L-Glutamyl-tRNA(Gln) + L-Glutamine + ATP + H2O (R03905, EC 6.3.5.7). Catalysed by aspartyl-tRNA(Asn)/glutamyl-tRNA(Gln) amidotransferase subunit A: L2Y97_16275.
* 2',3'-Cyclic CMP <=> 3'-CMP. 2',3'-Cyclic CMP + H2O <=> 3'-CMP (R03929, EC 3.1.4.16). Catalysed by 2',3'-cyclic-nucleotide 2'-phosphodiesterase / 3'-nucleotidase: L2Y97_20775.
* 3'-CMP <=> Cytidine. 3'-CMP + H2O <=> Cytidine + Orthophosphate (R02370, EC 3.1.3.6). Catalysed by 2',3'-cyclic-nucleotide 2'-phosphodiesterase / 3'-nucleotidase: L2Y97_20775; 5'/3'-nucleotidase: surE.
* 3-Hydroxyisovaleryl-CoA <=> 3-Methylcrotonyl-CoA. 3-Hydroxyisovaleryl-CoA <=> 3-Methylcrotonyl-CoA + H2O (R04137, EC 4.2.1.17). Catalysed by 3-hydroxyacyl-CoA dehydrogenase / enoyl-CoA hydratase / 3-hydroxybutyryl-CoA epimerase: L2Y97_09130.
* Globoside <=> alpha-D-Galactosyl-(1->4)-beta-D-galactosyl-(1->4)-beta-D-glucosyl-(1<->1)-ceramide. alpha-D-Galactosyl-(1->4)-beta-D-galactosyl-(1->4)-beta-D-glucosyl-(1<->1)-ceramide + N-Acetyl-D-galactosamine <=> Globoside + H2O (R04184, EC 3.2.1.52). Catalysed by hexosaminidase: L2Y97_21680.
* (2S,3S)-3-Hydroxy-2-methylbutanoyl-CoA <=> 2-Methylacetoacetyl-CoA. (2S,3S)-3-Hydroxy-2-methylbutanoyl-CoA + NAD+ <=> 2-Methylacetoacetyl-CoA + NADH + H+ (R04203, EC 1.1.1.35). Catalysed by 3-hydroxyacyl-CoA dehydrogenase / enoyl-CoA hydratase / 3-hydroxybutyryl-CoA epimerase: L2Y97_09130.
* (2S,3S)-3-Hydroxy-2-methylbutanoyl-CoA <=> 2-Methylbut-2-enoyl-CoA. (2S,3S)-3-Hydroxy-2-methylbutanoyl-CoA <=> 2-Methylbut-2-enoyl-CoA + H2O (R04204, EC 4.2.1.17). Catalysed by 3-hydroxyacyl-CoA dehydrogenase / enoyl-CoA hydratase / 3-hydroxybutyryl-CoA epimerase: L2Y97_09130.
* N-Acetyl-D-galactosaminyl-(N-acetylneuraminyl)-D-galactosyl-D-glucosylceramide <=> GM3. N-Acetyl-D-galactosaminyl-(N-acetylneuraminyl)-D-galactosyl-D-glucosylceramide + H2O <=> GM3 + N-Acetyl-D-galactosamine (R04586, EC 3.2.1.52). Catalysed by hexosaminidase: L2Y97_21680.
* Cortolone <=> Tetrahydrocortisone. Cortolone + NAD+ <=> Tetrahydrocortisone + NADH + H+ (R04831, EC 1.1.1.53). Catalysed by 3alpha(or 20beta)-hydroxysteroid dehydrogenase: L2Y97_07255.
* Cortol <=> Urocortisol. Cortol + NAD+ <=> Urocortisol + NADH + H+ (R04834, EC 1.1.1.53). Catalysed by 3alpha(or 20beta)-hydroxysteroid dehydrogenase: L2Y97_07255.
* Pregnanediol <=> Pregnanolone. Pregnanediol + NAD+ <=> Pregnanolone + NADH + H+ (R04847, EC 1.1.1.53). Catalysed by 3alpha(or 20beta)-hydroxysteroid dehydrogenase: L2Y97_07255.
* 5-Hydroxykynurenamine <=> 4,6-Dihydroxyquinoline. 5-Hydroxykynurenamine + H2O + Oxygen <=> 4,6-Dihydroxyquinoline + Ammonia + Hydrogen peroxide + H2O (R04908, EC 1.4.3.4). Catalysed by monoamine oxidase: L2Y97_00425, L2Y97_17525.
* L-Selenocysteine <=> L-Selenocystathionine. O-Phosphorylhomoserine + L-Selenocysteine <=> L-Selenocystathionine + Orthophosphate (R04944, EC 2.5.1.48). Catalysed by cystathionine gamma-synthase: metB.
* Selenohomocysteine <=> L-Selenomethionine. Selenohomocysteine + 5-Methyltetrahydropteroyltri-L-glutamate <=> L-Selenomethionine + Tetrahydropteroyltri-L-glutamate (R09365, EC 2.1.1.13, 2.1.1.14). Catalysed by 5-methyltetrahydrofolate--homocysteine methyltransferase: metH; 5-methyltetrahydropteroyltriglutamate--homocysteine methyltransferase: metE.
* L-Selenomethionine <=> Selenomethionyl-tRNA(Met). ATP + L-Selenomethionine + tRNA(Met) <=> AMP + Diphosphate + Selenomethionyl-tRNA(Met) (R04773, EC 6.1.1.10). Catalysed by methionyl-tRNA synthetase: metG (L2Y97_08330).
* L-Selenocysteine <=> L-Selenocystathionine. O-Succinyl-L-homoserine + L-Selenocysteine <=> L-Selenocystathionine + Succinate (R04946, EC 2.5.1.48). Catalysed by cystathionine gamma-synthase: metB.
* GA2 <=> Lactosylceramide. GA2 + H2O <=> Lactosylceramide + N-Acetyl-D-galactosamine (R03492, EC 3.2.1.52). Catalysed by hexosaminidase: L2Y97_21680.
* 2',3'-Cyclic GMP <=> Guanosine 3'-phosphate. 2',3'-Cyclic GMP + H2O <=> Guanosine 3'-phosphate (R05135, EC 3.1.4.16). Catalysed by 2',3'-cyclic-nucleotide 2'-phosphodiesterase / 3'-nucleotidase: L2Y97_20775.
* Guanosine 3'-phosphate <=> Guanosine. Guanosine 3'-phosphate + H2O <=> Guanosine + Orthophosphate (R02148, EC 3.1.3.6). Catalysed by 2',3'-cyclic-nucleotide 2'-phosphodiesterase / 3'-nucleotidase: L2Y97_20775; 5'/3'-nucleotidase: surE.
* cis-2-Chloro-4-carboxymethylenebut-2-en-1,4-olide <=> 2-Chloromaleylacetate. cis-2-Chloro-4-carboxymethylenebut-2-en-1,4-olide + H2O <=> 2-Chloromaleylacetate (R05511, EC 3.1.1.45). Catalysed by carboxymethylenebutenolidase: L2Y97_08360.
* L-Allothreonine <=> Glycine. L-Allothreonine <=> Glycine + Acetaldehyde (R06171, EC 4.1.2.48). Catalysed by threonine aldolase: ltaE.
* 1-(1-Alkenyl)-sn-glycero-3-phosphoethanolamine <=> O-1-Alk-1-enyl-2-acyl-sn-glycero-3-phosphoethanolamine. O-1-Alk-1-enyl-2-acyl-sn-glycero-3-phosphoethanolamine + H2O <=> 1-(1-Alkenyl)-sn-glycero-3-phosphoethanolamine + Carboxylate (R07379, EC 3.1.1.4). Catalysed by phospholipase A1/A2: L2Y97_15355.
* 4-Fluoromuconolactone <=> 2-Maleylacetate. 4-Fluoromuconolactone + H2O <=> 2-Maleylacetate + Hydrofluoric acid (R08121, EC 3.1.1.45). Catalysed by carboxymethylenebutenolidase: L2Y97_08360.
* Linamarin <=> Acetone cyanohydrin. Linamarin + H2O <=> Acetone cyanohydrin + beta-D-Glucose (R10040, EC 3.2.1.21). Catalysed by beta-glucosidase: L2Y97_10940, L2Y97_21670.
* (S)-2-Aminobutanoate <=> 2-Oxobutanoate. (S)-2-Aminobutanoate + 2-Oxoglutarate <=> 2-Oxobutanoate + L-Glutamate (R10991, EC 2.6.1.42). Catalysed by branched-chain amino acid aminotransferase: L2Y97_03190.
* (S)-2-Aminobutanoate <=> gamma-L-Glutamyl-L-2-aminobutyrate. ATP + L-Glutamate + (S)-2-Aminobutanoate <=> ADP + Orthophosphate + gamma-L-Glutamyl-L-2-aminobutyrate (R10993, EC 6.3.2.2). Catalysed by glutamate---cysteine ligase: L2Y97_01915.
* gamma-L-Glutamyl-L-2-aminobutyrate <=> Ophthalmate. ATP + gamma-L-Glutamyl-L-2-aminobutyrate + Glycine <=> ADP + Orthophosphate + Ophthalmate (R10994, EC 6.3.2.3). Catalysed by glutathione synthase: gshB.
* UDP-N-acetylmuramoyl-L-alanine <=> UDP-N-acetyl-alpha-D-muramoyl-L-alanyl-L-glutamate. ATP + UDP-N-acetylmuramoyl-L-alanine + L-Glutamate <=> ADP + Orthophosphate + UDP-N-acetyl-alpha-D-muramoyl-L-alanyl-L-glutamate (R12272, EC 6.3.2.53). Catalysed by UDP-N-acetylmuramoyl-L-alanine---L-glutamate ligase: murD (L2Y97_17605).
* UDP-N-acetyl-alpha-D-muramoyl-L-alanyl-L-glutamate <=> UDP-N-acetylmuramoyl-L-alanyl-D-glutamate. ATP + UDP-N-acetyl-alpha-D-muramoyl-L-alanyl-L-glutamate + H2O <=> AMP + Diphosphate + UDP-N-acetylmuramoyl-L-alanyl-D-glutamate (R12271, EC 5.1.1.23). Catalysed by UDP-N-acetyl-alpha-D-muramoyl-L-alanyl-L-glutamate epimerase: L2Y97_17610.
* Daidzin <=> Daidzein. Daidzin + H2O <=> Daidzein + beta-D-Glucose (R13051, EC 3.2.1.21). Catalysed by beta-glucosidase: L2Y97_10940, L2Y97_21670.
* Acyl-[acyl-carrier protein] + Malonyl-[acyl-carrier protein] <=> 3-Oxoacyl-[acyl-carrier protein] + CO2 + Acyl-carrier protein (R02768, EC 2.3.1.179, 2.3.1.41). Catalysed by 3-oxoacyl-[acyl-carrier-protein] synthase I: L2Y97_01495, L2Y97_15880; 3-oxoacyl-[acyl-carrier-protein] synthase II: fabF, L2Y97_15875.

## Other genes on the map
* petA (L2Y97_06235): ubiquinol-cytochrome c reductase iron-sulfur subunit [K00411; EC 7.1.1.8]
* cydX (L2Y97_19725): cytochrome bd-I ubiquinol oxidase subunit X [K00424; EC 7.1.1.7]
* atpB (L2Y97_01405): F-type H+-transporting ATPase subunit a [K02108]
* atpE (L2Y97_01410): F-type H+-transporting ATPase subunit c [K02110]
* atpA (L2Y97_01425): F-type H+/Na+-transporting ATPase subunit alpha [K02111; EC 7.1.2.2, 7.2.2.1]
* atpD (L2Y97_01435): F-type H+/Na+-transporting ATPase subunit beta [K02112; EC 7.1.2.2, 7.2.2.1]
* L2Y97_01420: F0F1 ATP synthase subunit delta [K02113]
* L2Y97_01440: F0F1 ATP synthase subunit epsilon [K02114]
* atpG (L2Y97_01430): F-type H+-transporting ATPase subunit gamma [K02115]
* ctaD (L2Y97_20000): cytochrome c oxidase subunit I [K02274; EC 7.1.1.9]
* coxB (L2Y97_20005): cytochrome c oxidase subunit II [K02275; EC 7.1.1.9]
* cyoC (L2Y97_00295): cytochrome o ubiquinol oxidase subunit III [K02299]
* cyoC (L2Y97_00995): cytochrome o ubiquinol oxidase subunit III [K02299]
* cyoD (L2Y97_00300): cytochrome o ubiquinol oxidase subunit IV [K02300]
* cyoD (L2Y97_01000): cytochrome o ubiquinol oxidase subunit IV [K02300]
* L2Y97_18525: penicillin-binding protein 2 [K03587; EC 3.4.16.4]
* mtgA (L2Y97_04510): monofunctional biosynthetic peptidoglycan transglycosylase [K03814; EC 2.4.99.28]
* mrcB (L2Y97_05950): penicillin-binding protein 1B [K05365; EC 2.4.99.28, 3.4.16.4]
* L2Y97_02810: penicillin-binding protein 1A [K05366; EC 2.4.99.28, 3.4.16.4]
* pbpC (L2Y97_00915): penicillin-binding protein 1C [K05367; EC 2.4.99.28]
* mrdA (L2Y97_19245): penicillin-binding protein 2 [K05515; EC 3.4.16.4]
* L2Y97_19220: D-alanyl-D-alanine carboxypeptidase [K07258; EC 3.4.16.4]
* dacB (L2Y97_09855): D-alanyl-D-alanine carboxypeptidase/D-alanyl-D-alanine-endopeptidase [K07259; EC 3.4.16.4, 3.4.21.-]
* L2Y97_03420: c-type cytochrome [K08738]

## Modules complete in this genome
* Valine/isoleucine biosynthesis, pyruvate => valine / 2-oxobutanoate => isoleucine (M00019)
* Shikimate pathway, phosphoenolpyruvate + erythrose-4P => chorismate (M00022)
* Tryptophan biosynthesis, chorismate => tryptophan (M00023)
* Phenylalanine biosynthesis, chorismate => phenylpyruvate => phenylalanine (M00024)
* Riboflavin biosynthesis, plants and bacteria, GTP => riboflavin/FMN/FAD (M00125)
* Histidine biosynthesis, PRPP => histidine (M00026)
* Ornithine biosynthesis, glutamate => ornithine (M00028)
* De novo purine biosynthesis, PRPP + glutamine => IMP (M00048)
* Adenine ribonucleotide biosynthesis, IMP => ADP,ATP (M00049)
* Methionine salvage pathway (M00034)
* Leucine degradation, leucine => acetoacetate + acetyl-CoA (M00036)
* beta-Oxidation, acyl-CoA synthesis (M00086)
* CMP-KDO biosynthesis, ribulose-5P => CMP-KDO (M00063)
* Cytochrome bd ubiquinol oxidase (M00153)
* Histidine degradation, histidine => N-formiminoglutamate => glutamate (M00045)
* NADH:quinone oxidoreductase, prokaryotes (M00144)
* Succinate dehydrogenase, prokaryotes (M00149)
* Citrate cycle, first carbon oxidation, oxaloacetate => 2-oxoglutarate (M00010)
* Citrate cycle, second carbon oxidation, 2-oxoglutarate => oxaloacetate (M00011)
* Glyoxylate cycle (M00012)
* Glycolysis, core module involving three-carbon compounds (M00002)
* Gluconeogenesis, oxaloacetate => fructose-6P (M00003)
* Pentose phosphate pathway (Pentose phosphate cycle) (M00004)
* Pentose phosphate pathway, oxidative phase, glucose-6P => ribulose-5P (M00006)
* Glycolysis (Embden-Meyerhof pathway), glucose => pyruvate (M00001)
* Glutathione biosynthesis, glutamate => glutathione (M00118)
* Pantothenate biosynthesis, valine/L-aspartate => pantothenate (M00119)
* Pentose phosphate pathway, non-oxidative phase, fructose-6P => ribose-5P (M00007)
* Entner-Doudoroff pathway, glucose-6P => glyceraldehyde-3P + pyruvate (M00008)
* Proline biosynthesis, glutamate => proline (M00015)
* Lysine biosynthesis, succinyl-DAP pathway, aspartate => lysine (M00016)
* Coenzyme A biosynthesis, pantothenate => CoA (M00120)
* Heme biosynthesis, plants and bacteria, glutamate => heme (M00121)
* Cobalamin biosynthesis, cobyrinate a,c-diamide => cobalamin (M00122)
* Biotin biosynthesis, pimeloyl-ACP/CoA => biotin (M00123)
* Cytochrome bc1 complex respiratory unit (M00151)
* Cytochrome c oxidase, prokaryotes (M00155)
* UDP-Glc biosynthesis, Glc => UDP-Glc (M00549)
* Galactonate degradation, De Ley-Doudoroff pathway, galactonate => glycerate-3P (M00552)
* Glycine cleavage system (M00621)
* Cytochrome o ubiquinol oxidase (M00417)
* Isoleucine biosynthesis, threonine => 2-oxobutanoate => isoleucine (M00570)
* F-type ATPase, prokaryotes and chloroplasts (M00157)
* Fatty acid biosynthesis, elongation (M00083)
* Pyruvate oxidation, pyruvate => acetyl-CoA (M00307)
* beta-Oxidation (M00087)
* Phosphatidylethanolamine (PE) biosynthesis, PA => PS => PE (M00093)
* dTDP-L-Rha biosynthesis, Glc-1P => dTDP-L-Rha (M00793)
* Arginine biosynthesis, glutamate => acetylcitrulline => arginine (M00845)
* Lipoic acid biosynthesis, plants and bacteria, octanoyl-ACP => dihydrolipoyl-E2/H (M00881)
* Pyrimidine deoxyribonucleotide biosynthesis, UDP => dTTP (M00938)
* Proline degradation, proline => glutamate (M00970)
* UDP-GlcNAc biosynthesis, prokaryotes, Fru-6P => UDP-GlcNAc (M00909)
* UDP-MurNAc biosynthesis, Fru-6P => UDP-MurNAc (M00995)
* PreQ1 biosynthesis, GTP => 7-Aminomethyl-7-deazaguanine (M00988)
* UDP-GlcA/GalA biosynthesis, UDP-Glc => UDP-GlcA => UDP-GalA (M00999)
* UDP-MurNAc biosynthesis, anhMurNAc => UDP-MurNAc (M00996)
* Methylcitrate cycle (M00982)

## Related pathways
* Glycolysis / Gluconeogenesis; Citrate cycle (TCA cycle); Pentose phosphate pathway; Pentose and glucuronate interconversions; Fructose and mannose metabolism; Galactose metabolism; Ascorbate and aldarate metabolism; Fatty acid biosynthesis; Fatty acid degradation; Ubiquinone and other terpenoid-quinone biosynthesis; Oxidative phosphorylation; Arginine biosynthesis; Purine metabolism; Pyrimidine metabolism; Alanine, aspartate and glutamate metabolism; Glycine, serine and threonine metabolism; Monobactam biosynthesis; Cysteine and methionine metabolism; Valine, leucine and isoleucine degradation; Valine, leucine and isoleucine biosynthesis; Lysine biosynthesis; Lysine degradation; Arginine and proline metabolism; Carbapenem biosynthesis; Histidine metabolism; Tyrosine metabolism; Phenylalanine metabolism; Chlorocyclohexane and chlorobenzene degradation; Benzoate degradation; Fluorobenzoate degradation; Tryptophan metabolism; Phenylalanine, tyrosine and tryptophan biosynthesis; Novobiocin biosynthesis; beta-Alanine metabolism; Taurine and hypotaurine metabolism; Selenocompound metabolism; Cyanoamino acid metabolism; D-Amino acid metabolism; Glutathione metabolism; Starch and sucrose metabolism; Other glycan degradation; Amino sugar and nucleotide sugar metabolism; Streptomycin biosynthesis; Polyketide sugar unit biosynthesis; Acarbose and validamycin biosynthesis; Lipopolysaccharide biosynthesis; O-Antigen nucleotide sugar biosynthesis; Exopolysaccharide biosynthesis; Peptidoglycan biosynthesis; Teichoic acid biosynthesis; Glycerolipid metabolism; Inositol phosphate metabolism; Glycerophospholipid metabolism; Ether lipid metabolism; alpha-Linolenic acid metabolism; Sphingolipid metabolism; Pyruvate metabolism; Xylene degradation; Toluene degradation; Chloroalkane and chloroalkene degradation; Naphthalene degradation; Aminobenzoate degradation; Glyoxylate and dicarboxylate metabolism; Nitrotoluene degradation; Propanoate metabolism; Styrene degradation; Butanoate metabolism; C5-Branched dibasic acid metabolism; One carbon pool by folate; Methane metabolism; Carbon fixation by Calvin cycle; Other carbon fixation pathways; Thiamine metabolism; Riboflavin metabolism; Vitamin B6 metabolism; Nicotinate and nicotinamide metabolism; Pantothenate and CoA biosynthesis; Biotin metabolism; Lipoic acid metabolism; Folate biosynthesis; Porphyrin metabolism; Terpenoid backbone biosynthesis; Limonene degradation; Carotenoid biosynthesis; Pinene, camphor and geraniol degradation; Nitrogen metabolism; Sulfur metabolism; Caprolactam degradation; Degradation of flavonoids; Biosynthesis of various plant secondary metabolites; Biosynthesis of unsaturated fatty acids
